One subsystem of 2045440.0 (lanl/friendlyNets), a genome-scale metabolic model of Bifidobacterium felsineum: 102 reactions and 116 genes.
The model file names no subsystems; reactions are grouped by the subsystem or pathway that their identifiers have in BiGG, VMH, KEGG or MetaCyc, so a group may be only a fragment of its pathway.

- L-methionine R-oxide [extracellular space] + H2O [cytosol] + ATP [cytosol] → L-methionine R-oxide [cytosol] + ADP [cytosol] + Phosphate [cytosol] + H+ [cytosol]. L-methionine R-oxide transport via ABC system, encoded by WP_100494198.1 and (WP_100494200.1 or WP_100494195.1).
- Pb [cytosol] + H2O [cytosol] + ATP [cytosol] → Pb [extracellular space] + ADP [cytosol] + Phosphate [cytosol] + H+ [cytosol]. Lead (Pb+2) ABC transporter, encoded by WP_100493345.1.
- L-alanylglycine [extracellular space] + H2O [cytosol] + ATP [cytosol] → L-alanylglycine [cytosol] + ADP [cytosol] + Phosphate [cytosol] + H+ [cytosol]. oligopeptide-transporting ATPase (EC 3.6.3.23, 3.A.1.5.-), encoded by WP_133119271.1 or WP_165773799.1.
- ala-L-Thr-L [extracellular space] + H2O [cytosol] + ATP [cytosol] → ala-L-Thr-L [cytosol] + ADP [cytosol] + Phosphate [cytosol] + H+ [cytosol]. Dipeptide transport via ABC system (ala-thr) (EC 3.A.1.5.-), encoded by WP_133119271.1 or WP_165773799.1.
- PPi [cytosol] + H+ [cytosol] → PPi [extracellular space] + H+ [extracellular space]. phosphate ABC transporter permease protein, encoded by WP_100494133.1.
- ala-L-glu-L [extracellular space] + H2O [cytosol] + ATP [cytosol] → ala-L-glu-L [cytosol] + ADP [cytosol] + Phosphate [cytosol] + H+ [cytosol]. Dipeptide transport via ABC system (ala-glu) (EC 3.A.1.5.-), encoded by WP_133119271.1 or WP_165773799.1.
- Phosphoenolpyruvate [cytosol] + Salicin [extracellular space] ⇌ Salicin-6P [cytosol] + Pyruvate [cytosol]. salicin transport via PEP:Pyr PTS, encoded by WP_100494378.1.
- GLUM [extracellular space] + Phosphoenolpyruvate [cytosol] ⇌ D-Glucosamine phosphate [cytosol] + Pyruvate [cytosol]. D-glucosamine transport via PEP:Pyr PTS, encoded by WP_100494378.1.
- D-Fructose [extracellular space] + Phosphoenolpyruvate [cytosol] ⇌ D-fructose-1-phosphate [cytosol] + Pyruvate [cytosol]. D-fructose transport via PEP:Pyr PTS, encoded by WP_100494378.1.
- D-Mannitol [extracellular space] + Phosphoenolpyruvate [cytosol] ⇌ D-mannitol-1-phosphate [cytosol] + Pyruvate [cytosol]. mannitol transport via PEP:Pyr PTS, encoded by WP_100494378.1.
- Maltose [extracellular space] + Phosphoenolpyruvate [cytosol] ⇌ maltose-6-phosphate [cytosol] + Pyruvate [cytosol]. maltose transport via PEP:Pyr PTS, encoded by WP_100494378.1.
- Sucrose [extracellular space] + Phosphoenolpyruvate [cytosol] ⇌ 6-Phosphosucrose [cytosol] + Pyruvate [cytosol]. sucrose transport via PEP:Pyr PTS, encoded by WP_100494378.1.
- Dulcose [extracellular space] + Phosphoenolpyruvate [cytosol] ⇌ Galactitol 1-phosphate [cytosol] + Pyruvate [cytosol]. Galactitol transport via PEP:Pyr PTS, encoded by WP_100494378.1.
- N-Acetyl-D-glucosamine [extracellular space] + Phosphoenolpyruvate [cytosol] ⇌ Pyruvate [cytosol] + N-Acetyl-D-glucosamine 6-phosphate [cytosol]. N-Acetyl-D-glucosamine transport via PEP:Pyr PTS, encoded by WP_100494378.1.
- Ursin [extracellular space] + Phosphoenolpyruvate [cytosol] ⇌ Arbutin-6P [cytosol] + Pyruvate [cytosol]. arbutin transport via PEP:Pyr PTS, encoded by WP_100494378.1.
- Sorbitol [extracellular space] + Phosphoenolpyruvate [cytosol] ⇌ Sorbitol 6-phosphate [cytosol] + Pyruvate [cytosol]. D-sorbitol transport via PEP:Pyr PTS (periplasm), encoded by WP_100494378.1.
- D-Mannose [extracellular space] + Phosphoenolpyruvate [cytosol] ⇌ D-mannose-6-phosphate [cytosol] + Pyruvate [cytosol]. D-mannose transport via PEP:Pyr PTS, encoded by WP_100494378.1.
- D-Glucose [extracellular space] + Phosphoenolpyruvate [cytosol] ⇌ Pyruvate [cytosol] + D-glucose-6-phosphate [cytosol]. D-glucose transport via PEP:Pyr PTS, encoded by WP_100494379.1 or WP_100494378.1.
- TRHL [extracellular space] + Phosphoenolpyruvate [cytosol] ⇌ Trehalose 6-phosphate [cytosol] + Pyruvate [cytosol]. trehalose transport via PEP:Pyr PTS, encoded by WP_100494378.1.
- CELB [extracellular space] + Phosphoenolpyruvate [cytosol] ⇌ Pyruvate [cytosol] + cellobiose 6-phoshate [cytosol]. cellobiose transport via PEP:Pyr PTS, encoded by WP_100494381.1 or WP_100494382.1 or WP_100494383.1.
- L-Proline [extracellular space] + Na+ [extracellular space] ⇌ L-Proline [cytosol] + Na+ [cytosol]. Na+/Proline-L symporter, encoded by WP_100493203.1.
- Cd2+ [cytosol] + H2O [cytosol] + ATP [cytosol] → Cd2+ [extracellular space] + ADP [cytosol] + Phosphate [cytosol] + H+ [cytosol]. Cadmium-translocating P-type ATPase (EC 3.6.3.3, 3.6.3.46, 3.A.3.-.-), encoded by WP_100493345.1.
- H+ [extracellular space] + K+ [extracellular space] + Cd2+ [cytosol] ⇌ H+ [cytosol] + K+ [cytosol] + Cd2+ [extracellular space]. cadminum transport out via antiport, encoded by WP_100493797.1.
- LACT [extracellular space] + H2O [cytosol] + ATP [cytosol] → ADP [cytosol] + Phosphate [cytosol] + H+ [cytosol] + LACT [cytosol]. ATP phosphohydrolase (disaccharide-importing) (EC 3.6.3.18), encoded by WP_100493881.1.
- H+ [extracellular space] + LACT [extracellular space] ⇌ H+ [cytosol] + LACT [cytosol]. Lactose transport via proton symport (periplasm), encoded by WP_207761536.1.
- Glycerol-3-phosphate [extracellular space] + H2O [cytosol] + ATP [cytosol] → ADP [cytosol] + Phosphate [cytosol] + H+ [cytosol] + Glycerol-3-phosphate [cytosol]. ATP phosphohydrolase (glycerol-3-phosphate-importing) (EC 3.6.3.20, 7.6.2.j), encoded by WP_100493195.1.
- H2O [cytosol] → H2O [extracellular space]. H2Ot5, encoded by WP_100493973.1.
- NADH [cytosol] + NADP [cytosol] + 2 H+ [extracellular space] ⇌ NAD [cytosol] + NADPH [cytosol] + 2 H+ [cytosol]. NAD(P) transhydrogenase (periplasm) (EC 1.6.1.1), encoded by WP_100494089.1 or WP_100494088.1 or WP_033890970.1.
- L-Leucine [extracellular space] + H2O [cytosol] + ATP [cytosol] → L-Leucine [cytosol] + ADP [cytosol] + Phosphate [cytosol] + H+ [cytosol]. nonpolar-amino-acid-transporting ATPase (EC 3.6.3.22), encoded by WP_100493249.1 or WP_240542210.1 or WP_100493252.1 or WP_100493250.1 or WP_100493251.1.
- L-Arabinose [extracellular space] + H+ [extracellular space] ⇌ L-Arabinose [cytosol] + H+ [cytosol]. L-arabinose transport via proton symport, encoded by WP_243387756.1.
- Cys-Gly [extracellular space] + H2O [cytosol] + ATP [cytosol] → Cys-Gly [cytosol] + ADP [cytosol] + Phosphate [cytosol] + H+ [cytosol]. oligopeptide-transporting ATPase (EC 3.6.3.23, 3.A.1.5.-), encoded by WP_100493847.1 or WP_207761566.1 or WP_100494475.1 or WP_100493849.1 or WP_133119271.1 or WP_100493846.1 or WP_165773799.1 or WP_100494474.1 or WP_100493848.1.
- NH3 [extracellular space] ⇌ NH3 [cytosol]. Ammonia transport via diffusion, encoded by WP_100493328.1.
- L-Arginine [extracellular space] + Ornithine [cytosol] ⇌ Ornithine [extracellular space] + L-Arginine [cytosol]. arginine/ornithine antiporter (periplasm), encoded by WP_100493157.1.
- L-Arginine [extracellular space] + H+ [extracellular space] ⇌ L-Arginine [cytosol] + H+ [cytosol]. ARGt2, encoded by WP_100493396.1 or WP_100493947.1.
- Ni2+ [extracellular space] + H2O [cytosol] + ATP [cytosol] → Ni2+ [cytosol] + ADP [cytosol] + Phosphate [cytosol] + H+ [cytosol]. nickel transport via ABC system (EC 3.6.3.24, 7.2.2.i), encoded by WP_100494473.1 or WP_100494576.1 or WP_100494578.1.
- K+ [extracellular space] + H+ [extracellular space] ⇌ K+ [cytosol] + H+ [cytosol]. potassium irreversible transport via proton symporter (EC 2.A.37.-.-), encoded by WP_207761574.1.
- Gly-Met [extracellular space] + H2O [cytosol] + ATP [cytosol] → Gly-Met [cytosol] + ADP [cytosol] + Phosphate [cytosol] + H+ [cytosol]. oligopeptide-transporting ATPase (EC 3.6.3.23, 3.A.1.5.-), encoded by WP_133119271.1 or WP_165773799.1.
- Phosphate [extracellular space] + H2O [cytosol] + ATP [cytosol] → ADP [cytosol] + 2 Phosphate [cytosol] + H+ [cytosol]. phosphate-transporting ATPase (EC 3.6.3.27, 3.A.1.7.-, 7.3.2.1), encoded by WP_100493425.1 or WP_100494877.1 or WP_100493844.1 or WP_165773824.1 or WP_100494371.1 or WP_100493663.1 or WP_100494161.1 or WP_100494071.1 or WP_100494404.1 or WP_100494165.1 or WP_100493349.1 or WP_100494065.1 or WP_165773700.1 or WP_100493424.1 or WP_100493423.1.
- L-Methionine [extracellular space] + H2O [cytosol] + ATP [cytosol] → ADP [cytosol] + Phosphate [cytosol] + L-Methionine [cytosol] + H+ [cytosol]. nonpolar-amino-acid-transporting ATPase (EC 3.6.3.22), encoded by WP_100494199.1 or (WP_100494198.1 and (WP_100494200.1 or WP_100494195.1)).
- ala-L-asp-L [extracellular space] + H2O [cytosol] + ATP [cytosol] → ala-L-asp-L [cytosol] + ADP [cytosol] + Phosphate [cytosol] + H+ [cytosol]. oligopeptide-transporting ATPase (EC 3.6.3.23, 3.A.1.5.-), encoded by WP_133119271.1 or WP_165773799.1.
- Gly-Phe [extracellular space] + H2O [cytosol] + ATP [cytosol] → ADP [cytosol] + Phosphate [cytosol] + H+ [cytosol] + Gly-Phe [cytosol]. Gly-Phe ABC transporters (EC 3.A.1.5.-), encoded by WP_133119271.1 or WP_165773799.1.
- Xylose [extracellular space] + H+ [extracellular space] ⇌ H+ [cytosol] + Xylose [cytosol]. D-xylose transport in via proton symport, encoded by WP_243387756.1 or WP_240542233.1.
- D-Methionine [extracellular space] + H2O [cytosol] + ATP [cytosol] → D-Methionine [cytosol] + ADP [cytosol] + Phosphate [cytosol] + H+ [cytosol]. D-methionine transport via ABC system (EC 7.4.2.j), encoded by WP_100494198.1 and (WP_100494200.1 or WP_100494195.1).
- Gly-Cys [extracellular space] + H2O [cytosol] + ATP [cytosol] → ADP [cytosol] + Phosphate [cytosol] + H+ [cytosol] + Gly-Cys [cytosol]. Gly-Cys ABC transporters (EC 3.A.1.5.-), encoded by WP_133119271.1 or WP_165773799.1.
- XAN [extracellular space] + H+ [extracellular space] ⇌ H+ [cytosol] + XAN [cytosol]. Xanthine ion-coupled transport (EC 2.A.40.-.-), encoded by WP_100494121.1.
- Gly-Gln [extracellular space] + H2O [cytosol] + ATP [cytosol] → ADP [cytosol] + Phosphate [cytosol] + H+ [cytosol] + Gly-Gln [cytosol]. oligopeptide-transporting ATPase (EC 3.6.3.23, 3.A.1.5.-), encoded by WP_133119271.1 or WP_165773799.1.
- Allantoin [extracellular space] + H+ [extracellular space] ⇌ Allantoin [cytosol] + H+ [cytosol]. allantoin transport in via proton symport, encoded by WP_100493837.1 or WP_100493161.1.
- Riboflavin [extracellular space] + H+ [extracellular space] ⇌ H+ [cytosol] + Riboflavin [cytosol]. riboflavin transport in via proton symport, encoded by WP_100493659.1.
- Amylotriose [extracellular space] + H2O [cytosol] + ATP [cytosol] → Amylotriose [cytosol] + ADP [cytosol] + Phosphate [cytosol] + H+ [cytosol]. ATP phosphohydrolase (disaccharide-importing) (EC 3.6.3.18), encoded by WP_034535199.1 and WP_240542338.1.
- Galactose [extracellular space] + H+ [extracellular space] ⇌ H+ [cytosol] + Galactose [cytosol]. D-galactose transport in via proton symport, encoded by WP_243387756.1.
- Cytosine [extracellular space] + H+ [extracellular space] ⇌ H+ [cytosol] + Cytosine [cytosol]. cytosine transport in via proton symport, encoded by WP_100493837.1 or WP_100493161.1.
- Thiamin [extracellular space] + H+ [extracellular space] ⇌ Thiamin [cytosol] + H+ [cytosol]. Thiamine transporter, encoded by WP_100493837.1 or WP_100493161.1.
- H2O [cytosol] + ATP [cytosol] + Maltose [extracellular space] → ADP [cytosol] + Phosphate [cytosol] + H+ [cytosol] + Maltose [cytosol]. Maltose-ABC transport (EC 3.6.3.18, 3.6.3.19, 3.A.1.1.-), encoded by WP_240542338.1 or WP_034535199.1 or WP_100494480.1 or WP_243387800.1 or WP_100494739.1 or WP_243387673.1 or WP_100493880.1 or WP_243387504.1 or WP_100493387.1 or WP_100494660.1 or WP_100494409.1 or WP_100493185.1 or WP_165773829.1 or WP_100494330.1 or WP_100493751.1 or WP_100494620.1 or WP_100493334.1 or WP_100494785.1 or WP_100494589.1 or WP_100493480.1 or WP_033891610.1 or WP_100493194.1 or WP_100493788.1 or WP_100494619.1 or WP_100494408.1 or WP_100494738.1 or WP_100494329.1 or WP_100493747.1 or WP_100493737.1 or WP_100493335.1 or WP_100494830.1 or WP_100494036.1 or WP_100494479.1 or WP_100493499.1 or WP_165773747.1 or WP_100493186.1.
- Phosphate [cytosol] + H+ [cytosol] → Phosphate [extracellular space] + H+ [extracellular space]. Inorganic phosphate transporter (EC 2.A.20.-.-), encoded by WP_100494133.1.
- L-Tryptophan [extracellular space] + H+ [extracellular space] ⇌ L-Tryptophan [cytosol] + H+ [cytosol]. L-tryptophan transport in via proton symport (EC 2.A.3.1.-), encoded by WP_100494783.1.
- Gly-Tyr [extracellular space] + H2O [cytosol] + ATP [cytosol] → ADP [cytosol] + Phosphate [cytosol] + H+ [cytosol] + Gly-Tyr [cytosol]. Gly-Try ABC transporters (EC 3.A.1.5.-), encoded by WP_133119271.1 or WP_165773799.1.
- H+ [cytosol] + Na+ [extracellular space] ⇌ H+ [extracellular space] + Na+ [cytosol]. Proton sodium antiport, encoded by WP_100494839.1 or WP_100494839.1 or WP_100494181.1.
- Mn2+ [extracellular space] + H+ [extracellular space] → Mn2+ [cytosol] + H+ [cytosol]. manganese transport in via proton symport (EC 2.A.55.-.-), encoded by WP_243387781.1.
- Co2+ [cytosol] ⇌ Co2+ [extracellular space]. cobalt (Co+2) transport via diffusion (extracellular to periplasm), encoded by WP_100493917.1.
- L-Methionine S-oxide [extracellular space] + H2O [cytosol] + ATP [cytosol] → ADP [cytosol] + Phosphate [cytosol] + H+ [cytosol] + L-Methionine S-oxide [cytosol]. L-methionine S-oxide transport via ABC system, encoded by WP_100494198.1 and (WP_100494200.1 or WP_100494195.1).
- Hg2+ [cytosol] + H2O [cytosol] + ATP [cytosol] → Hg2+ [extracellular space] + ADP [cytosol] + Phosphate [cytosol] + H+ [cytosol]. Mercury (Hg+2) ABC transporter (periplasm), encoded by WP_100493345.1.
- Ala-Leu [extracellular space] + H2O [cytosol] + ATP [cytosol] → ADP [cytosol] + Phosphate [cytosol] + H+ [cytosol] + Ala-Leu [cytosol]. oligopeptide-transporting ATPase (EC 3.6.3.23, 3.A.1.5.-), encoded by WP_133119271.1 or WP_165773799.1.
- gly-asp-L [extracellular space] + H2O [cytosol] + ATP [cytosol] → ADP [cytosol] + Phosphate [cytosol] + H+ [cytosol] + gly-asp-L [cytosol]. oligopeptide-transporting ATPase (EC 3.6.3.23), encoded by WP_133119271.1 or WP_165773799.1.
- gly-pro-L [extracellular space] + H2O [cytosol] + ATP [cytosol] → ADP [cytosol] + Phosphate [cytosol] + H+ [cytosol] + gly-pro-L [cytosol]. Dipeptide transport via ABC system (gly-pro-L) (EC 3.A.1.5.-), encoded by WP_133119271.1 or WP_165773799.1.
- Maltohexaose [extracellular space] + H2O [cytosol] + ATP [cytosol] → ADP [cytosol] + Phosphate [cytosol] + H+ [cytosol] + Maltohexaose [cytosol]. maltohexaose transport via ABC system (periplasm), encoded by WP_240542338.1 or WP_034535199.1.
- Gly-Leu [extracellular space] + H2O [cytosol] + ATP [cytosol] → ADP [cytosol] + Phosphate [cytosol] + H+ [cytosol] + Gly-Leu [cytosol]. Gly-Leu ABC transporters (EC 3.A.1.5.-), encoded by WP_133119271.1 or WP_165773799.1.
- L-Tyrosine [extracellular space] + H+ [extracellular space] ⇌ H+ [cytosol] + L-Tyrosine [cytosol]. TYRt6 (EC 2.A.3.1.-), encoded by WP_100494783.1.
- L-Isoleucine [extracellular space] + H2O [cytosol] + ATP [cytosol] → ADP [cytosol] + Phosphate [cytosol] + H+ [cytosol] + L-Isoleucine [cytosol]. nonpolar-amino-acid-transporting ATPase (EC 3.6.3.22), encoded by WP_100493252.1 or WP_100493250.1 or WP_100493251.1 or WP_100493249.1 or WP_240542210.1.
- BIOT [extracellular space] + H2O [cytosol] + ATP [cytosol] → ADP [cytosol] + Phosphate [cytosol] + H+ [cytosol] + BIOT [cytosol]. Biotin ABC transporter, encoded by WP_100493239.1 or WP_100494646.1.
- gly-glu-L [extracellular space] + H2O [cytosol] + ATP [cytosol] → ADP [cytosol] + Phosphate [cytosol] + H+ [cytosol] + gly-glu-L [cytosol]. Dipeptide transport via ABC system (gly-glu), encoded by WP_133119271.1 or WP_165773799.1.
- Ala-Gln [extracellular space] + H2O [cytosol] + ATP [cytosol] → ADP [cytosol] + Phosphate [cytosol] + H+ [cytosol] + Ala-Gln [cytosol]. oligopeptide-transporting ATPase (EC 3.6.3.23, 3.A.1.5.-), encoded by WP_133119271.1 or WP_165773799.1.
- Uracil [extracellular space] + H+ [extracellular space] ⇌ H+ [cytosol] + Uracil [cytosol]. Uracil permease (EC 2.A.40.-.-), encoded by WP_100494135.1 or WP_100493837.1 or WP_100493161.1.
- met-L-ala-L [extracellular space] + H2O [cytosol] + ATP [cytosol] → ADP [cytosol] + Phosphate [cytosol] + H+ [cytosol] + met-L-ala-L [cytosol]. Dipeptide transport via ABC system (met-ala) (EC 3.A.1.5.-), encoded by WP_133119271.1 or WP_165773799.1.
- L-Valine [extracellular space] + H2O [cytosol] + ATP [cytosol] → ADP [cytosol] + Phosphate [cytosol] + H+ [cytosol] + L-Valine [cytosol]. nonpolar-amino-acid-transporting ATPase (EC 3.6.3.22), encoded by WP_100493252.1 or WP_100493250.1 or WP_100493251.1 or WP_100493249.1 or WP_240542210.1.
- gly-asn-L [extracellular space] + H2O [cytosol] + ATP [cytosol] → gly-asn-L [cytosol] + ADP [cytosol] + Phosphate [cytosol] + H+ [cytosol]. Dipeptide transport via ABC system (gly-asn) (EC 3.A.1.5.-), encoded by WP_133119271.1 or WP_165773799.1.
- Thymine [extracellular space] + H+ [extracellular space] ⇌ H+ [cytosol] + Thymine [cytosol]. thymine transport in/out via proton symport, encoded by WP_100494135.1.
- Ala-His [extracellular space] + H2O [cytosol] + ATP [cytosol] → ADP [cytosol] + Phosphate [cytosol] + H+ [cytosol] + Ala-His [cytosol]. oligopeptide-transporting ATPase (EC 3.6.3.23, 3.A.1.5.-), encoded by WP_133119271.1 or WP_165773799.1.
- H2O [cytosol] + ATP [cytosol] + Thiamin [extracellular space] → ADP [cytosol] + Phosphate [cytosol] + H+ [cytosol] + Thiamin [cytosol]. thiamine transport via ABC system (EC 7.6.2.p), encoded by WP_100493778.1 or WP_165773717.1.
- L-Phenylalanine [extracellular space] + H+ [extracellular space] ⇌ L-Phenylalanine [cytosol] + H+ [cytosol]. PHEt6 (EC 2.A.3.1.-), encoded by WP_100494783.1.
- Ciliatine [extracellular space] + H2O [cytosol] + ATP [cytosol] → ADP [cytosol] + Phosphate [cytosol] + H+ [cytosol] + Ciliatine [cytosol]. 2-Aminoethylphosphonate transport via ABC system, encoded by WP_100494457.1 or WP_207761563.1.
- Ala-Ala [extracellular space] + H2O [cytosol] + ATP [cytosol] → ADP [cytosol] + Phosphate [cytosol] + H+ [cytosol] + Ala-Ala [cytosol]. D-alanyl-D-alanine (DalaDala) transport via ABC system (periplasm) (EC 3.6.3.23), encoded by WP_100493847.1 or WP_207761566.1 or WP_100494475.1 or WP_100493849.1 or WP_100493846.1 or WP_100494474.1 or WP_100493848.1.
- fe3 [extracellular space] + H2O [cytosol] + ATP [cytosol] → fe3 [cytosol] + ADP [cytosol] + Phosphate [cytosol] + H+ [cytosol]. ATP phosphohydrolase (ferric-ion-transporting) (EC 3.6.3.30, 7.2.2.e), no gene assigned.
- CO2 [extracellular space] ⇌ CO2 [cytosol]. CO2 transporter via diffusion, no gene assigned.
- Ca2+ [extracellular space] + H+ [cytosol] → Ca2+ [cytosol] + H+ [extracellular space]. calcium transport in/out via proton antiporter (EC 2.A.19.-.-), no gene assigned.
- 7-8-Diaminononanoate [cytosol] + H+ [cytosol] → H+ [extracellular space] + 7-8-Diaminononanoate [extracellular space]. Transport of 7,8-diaminononanoate, extracellular, no gene assigned.
- 2 H+ [extracellular space] + Dephospho-CoA [extracellular space] → 2 H+ [cytosol] + Dephospho-CoA [cytosol]. Dephospho-CoA transporter, no gene assigned.
- H2O [cytosol] + ATP [cytosol] + Heme [extracellular space] → ADP [cytosol] + Phosphate [cytosol] + Heme [cytosol] + H+ [cytosol]. Heme transport via ABC system, no gene assigned.
- H+ [extracellular space] + 8-Amino-7-oxononanoate [extracellular space] → H+ [cytosol] + 8-Amino-7-oxononanoate [cytosol]. Transport of 8-amino-7-oxononanoate, extracellular, no gene assigned.
- H+ [extracellular space] + Folate [extracellular space] → H+ [cytosol] + Folate [cytosol]. folate transport via proton simport, no gene assigned.
- 1,2-Diacyl-sn-glycerol dioctadecanoyl [extracellular space] → 1,2-Diacyl-sn-glycerol dioctadecanoyl [cytosol]. 1,2 diacylglycerol transport via flipping (periplasm to cytoplasm, n-C18:0), no gene assigned.
- H2O [cytosol] + ATP [cytosol] + GSH [extracellular space] → ADP [cytosol] + Phosphate [cytosol] + GSH [cytosol] + H+ [cytosol]. Reduced glutathione via ABC system (periplasm) (EC 7.4.2.i), no gene assigned.
- H+ [cytosol] + fe3 [extracellular space] → H+ [extracellular space] + fe3 [cytosol]. TRANS-RXNBWI-115525, no gene assigned.
- H+ [extracellular space] + Fe2+ [extracellular space] → H+ [cytosol] + Fe2+ [cytosol]. Transport of Fe2+, no gene assigned.
- Cu2+ [extracellular space] + H2O [cytosol] + ATP [cytosol] → Cu2+ [cytosol] + ADP [cytosol] + Phosphate [cytosol] + H+ [cytosol]. Copper transport via ABC system, encoded by WP_100493345.1.
- H2O [cytosol] + ATP [cytosol] + Cu2+ [cytosol] → ADP [cytosol] + Phosphate [cytosol] + Cu2+ [extracellular space] + H+ [cytosol]. Copper-transporting ATPase (EC 3.6.3.-, 3.6.3.4, 3.A.3.-.-), encoded by WP_100493345.1.
- Zn2+ [extracellular space] + H2O [cytosol] + ATP [cytosol] → Zn2+ [cytosol] + ADP [cytosol] + Phosphate [cytosol] + H+ [cytosol]. zinc transport via ABC system (EC 3.A.1.15.-, 7.2.2.s), encoded by WP_100494283.1 or WP_100494447.1 or WP_100494226.1 or WP_100494227.1.
- Zn2+ [cytosol] + H+ [extracellular space] + K+ [extracellular space] ⇌ Zn2+ [extracellular space] + H+ [cytosol] + K+ [cytosol]. ZN2t4, encoded by WP_100493797.1.
- Cl- [cytosol] ⇌ Cl- [extracellular space]. chloride (Cl-1) transport via diffusion (extracellular to periplasm), encoded by WP_100494187.1 or WP_100494187.1.
- H+ [cytosol] + 2 Cl- [extracellular space] → H+ [extracellular space] + 2 Cl- [cytosol]. Chloride/proton antiport, no gene assigned.
- Mg [cytosol] ⇌ Mg [extracellular space]. magnesium transport in/out via permease (no H+) (EC 1.A.35.-.-), encoded by WP_100493917.1.
- H2O [cytosol] + ATP [cytosol] + Mg [extracellular space] → ADP [cytosol] + Phosphate [cytosol] + H+ [cytosol] + Mg [cytosol]. Mg2+-importing ATPase (EC 3.6.3.2, 7.2.2.m), no gene assigned.
- 2 H+ [cytosol] + Mg [extracellular space] → 2 H+ [extracellular space] + Mg [cytosol]. magnesium (Mg+2) transport in/out via proton antiport (periplasm), no gene assigned.

Genes: WP_100494198.1, WP_100494200.1, WP_100494195.1, WP_100493345.1, WP_133119271.1, WP_165773799.1, WP_100494133.1, WP_100494378.1, WP_100493203.1, WP_100493881.1, WP_100493195.1, WP_100493973.1, WP_100494089.1, WP_100494088.1, WP_033890970.1, WP_100493249.1, WP_240542210.1, WP_100493252.1, WP_100493250.1, WP_100493251.1, WP_243387756.1, WP_100493847.1, WP_207761566.1, WP_100494475.1, WP_100493849.1, WP_100493846.1, WP_100494474.1, WP_100493848.1, WP_100493328.1, WP_100493157.1, WP_100494473.1, WP_100494576.1, WP_100494578.1, WP_207761574.1, WP_100493425.1, WP_100494877.1, WP_100493844.1, WP_165773824.1, WP_100494371.1, WP_100493663.1, WP_100494161.1, WP_100494071.1, WP_100494404.1, WP_100494165.1, WP_100493349.1, WP_100494065.1, WP_165773700.1, WP_100493424.1, WP_100493423.1, WP_100494199.1, WP_100494283.1, WP_100494447.1, WP_100494226.1, WP_100494227.1, WP_100493396.1, WP_100493947.1, WP_240542233.1, WP_100494121.1, WP_100493837.1, WP_100493161.1, WP_100493659.1, WP_034535199.1, WP_240542338.1, WP_100494480.1, WP_243387800.1, WP_100494739.1, WP_243387673.1, WP_100493880.1, WP_243387504.1, WP_100493387.1, WP_100494660.1, WP_100494409.1, WP_100493185.1, WP_165773829.1, WP_100494330.1, WP_100493751.1, WP_100494620.1, WP_100493334.1, WP_100494785.1, WP_100494589.1, WP_100493480.1, WP_033891610.1, WP_100493194.1, WP_100493788.1, WP_100494619.1, WP_100494408.1, WP_100494738.1, WP_100494329.1, WP_100493747.1, WP_100493737.1, WP_100493335.1, WP_100494830.1, WP_100494036.1, WP_100494479.1, WP_100493499.1, WP_165773747.1, WP_100493186.1, WP_100493797.1, WP_100494783.1, WP_100494839.1, WP_100494181.1, WP_243387781.1, WP_100493917.1, WP_100494187.1, WP_100494379.1, WP_100493239.1, WP_100494646.1, WP_100494135.1, WP_207761536.1, WP_100493778.1, WP_165773717.1, WP_100494381.1, WP_100494382.1, WP_100494383.1, WP_100494457.1, WP_207761563.1

Subsystem: Transport